Saccharomyces cerevisiae S288c (matthiaskoenig/cy3sbml): Fatty acid activation
Organism: Saccharomyces cerevisiae S288C
4 reactions and 3 genes.
The model file names no subsystems; reactions are grouped by the subsystem or pathway that their identifiers have in BiGG, VMH, KEGG or MetaCyc, so a group may be only a fragment of its pathway.

1. R fatty acid-CoA - ligase-hexadecanoate, EC 6.2.1.3
   Hexadecanoate (n-C16:0) + ATP + Coenzyme A <-> Diphosphate + Palmitoyl-CoA (n-C16:0CoA) + AMP  (cytosol)
   Genes: FAA4 or FAA1 or FAA3

2. R fatty acid-CoA - ligase-hexadecenoate
   ATP + Coenzyme A + Hexadecenoate (n-C16:1) <-> Diphosphate + Hexadecenoyl-CoA (n-C16:1CoA) + AMP  (cytosol)
   Genes: FAA4 or FAA1 or FAA3

3. R fatty acid-CoA - ligase-octadecanoate, EC 6.2.1.3
   octadecanoate (n-C18:0) + ATP + Coenzyme A <-> Diphosphate + AMP + Stearoyl-CoA (n-C18:0CoA)  (cytosol)
   Genes: FAA4 or FAA1 or FAA3

4. R fatty acid-CoA - ligase-octadecenoate
   octadecenoate (n-C18:1) + ATP + Coenzyme A <-> Diphosphate + Octadecenoyl-CoA (n-C18:1CoA) + AMP  (cytosol)
   Genes: FAA4 or FAA1 or FAA3

Genes: FAA4, FAA1, FAA3